Generic genome-scale metabolic model of Homo sapiens (QuantitativeBiology/ai-hackathon-humangem): Glycosphingolipid biosynthesis-globo series
Organism: Homo sapiens
11 reactions and 14 genes.

- globotriaosylceramide + UDP-N-acetyl-D-galactosamine -> globoside + H+ + UDP in the lysosome. globotriaosylceramide 3-beta-N-acetylgalactosaminyltransferase (globotriaosylceramide) (EC 2.4.1.79), no gene assigned. KEGG R05962.
- LacCer pool + UDP-galactose -> globotriaosylceramide + H+ + UDP in the cytosol. alpha 1,4-galactosyltransferase (P blood group) (LacCer pool) (EC 2.4.1.228), encoded by A4GALT. KEGG R05960.
- globotriaosylceramide + H2O -> galactose + LacCer pool in the cytosol. galactosidase alpha (globotriaosylceramide) (EC 3.2.1.22), encoded by GLA. Rhea 21112; KEGG R05961.
- globotriaosylceramide + UDP-N-acetyl-D-galactosamine -> globoside + H+ + UDP in the cytosol. globotriaosylceramide 3-beta-N-acetylgalactosaminyltransferase (globotriaosylceramide) (EC 2.4.1.79), no gene assigned. KEGG R05962.
- globoside + H2O -> globotriaosylceramide + N-acetylgalactosamine in the cytosol. beta-N-acetylhexosaminidase (globoside) (EC 3.2.1.52), encoded by HEXB or HEXD or HEXA. KEGG R05963.
- globoside + UDP-galactose -> galactosylgloboside + H+ + UDP in the cytosol. beta-1,3-galactosyltransferase (globoside) (EC 2.4.1.-), encoded by B3GALT5. KEGG R05964.
- CMP-N-acetylneuraminate + galactosylgloboside -> CMP + monosialylgalactosylgloboside in the cytosol. beta-galactoside alpha-2,3-sialyltransferase (CMP-N-acetylneuraminate) (EC 2.4.3.4), encoded by ST3GAL1 or ST3GAL4 or ST3GAL2. KEGG R05967.
- monosialylgalactosylgloboside + UDP-N-acetyl-D-galactosamine -> H+ + UDP + V3(NeuAc)2-Gb5Cer in the cytosol. ST8 alpha-N-acetyl-neuraminide alpha-2,8-sialyltransferase (G00098) (EC 2.4.3.8), encoded by ST8SIA1.
- galactosylgloboside + GDP-L-fucose -> GDP + globo-H + H+ in the cytosol. type 1 galactoside alpha-(1,2)-fucosyltransferase (galactosylgloboside) (EC 2.4.1.69), encoded by FUT1 or FUT2. KEGG R05968.
- globoside + UDP-N-acetyl-D-galactosamine -> H+ + IV3GalNAca-Gb4Cer + UDP in the cytosol. globoside alpha-N-acetylgalactosaminyltransferase (globoside) (EC 2.4.1.88), encoded by GBGT1. KEGG R05965.
- H2O + IV3GalNAca-Gb4Cer -> globoside + N-acetylgalactosamine in the cytosol. alpha-N-acetylgalactosaminidase (IV3GalNAca-Gb4Cer) (EC 3.2.1.49), encoded by NAGA. KEGG R05966.

Genes: A4GALT, GLA, HEXB, HEXD, HEXA, B3GALT5, GBGT1, NAGA, ST3GAL1, ST3GAL4, ST3GAL2, FUT1, FUT2, ST8SIA1